L-isoleucine biosynthesis II in Clostridium sp. HGF2
Subsystem of Generated by homology with MetaCyc database (JunGeng/Microbiota-D3), a genome-scale metabolic model of Clostridium sp. HGF2. It holds 3 reactions and 6 genes.

reaction | equation | compartment | EC | gene rule | PMID
2,3-dihydroxy-3-methylvalerate hydro-lyase;(R)-2,3-dihydroxy-3-methylpentanoate dehydratase;dihydroxy-acid dehydratase | (R)-2,3-dihydroxy-3-methylpentanoate → (S)-3-methyl-2-oxopentanoate + H2O | system | 4.2.1.9 | WP_008819365.1 | -
branched-chain-amino-acid aminotransferase;isoleucine transaminase;L-isoleucine:2-oxoglutarate aminotransferase | 2-oxoglutarate + L-isoleucine ⇌ (S)-3-methyl-2-oxopentanoate + L-glutamate | system | 2.6.1.42 | WP_002605809.1 or WP_009270912.1 | -
(S)-2-aceto-2-hydroxybutanoate synthase;acetohydroxybutanoate synthase;pyruvate:2-oxobutanoate acetaldehydetransferase (decarboxylating) | 2-oxobutanoate + H+ + pyruvate → (S)-2-aceto-2-hydroxybutanoate + CO2 | system | 2.2.1.6 | WP_002606390.1 or WP_002608707.1 or WP_008816313.1 | -

Genes: WP_008819365.1, WP_002605809.1, WP_009270912.1, WP_002606390.1, WP_002608707.1, WP_008816313.1